Pathway: Tyrosine metabolism - Paenibacillus sp. YPG26
KEGG pathway payg00350
Organism: Paenibacillus sp. YPG26 (Prokaryotes > Bacteria > Bacilli > Paenibacillus)
Projected from a reference pathway through KEGG orthologs, so not all of it need apply to this organism.
Only part of this genome's gene assignments is listed here.
Class: Metabolism > Amino acid metabolism

[Reactions]
- L-Tyrosine <=> 3-(4-Hydroxyphenyl)pyruvate. L-Tyrosine + 2-Oxoglutarate <=> 3-(4-Hydroxyphenyl)pyruvate + L-Glutamate (R00734, EC 2.6.1.9). Catalysed by histidinol-phosphate aminotransferase: hisC (LDO05_08525).
- 3,4-Dihydroxyphenylethyleneglycol <=> 3,4-Dihydroxymandelaldehyde. 3,4-Dihydroxyphenylethyleneglycol + NAD+ <=> 3,4-Dihydroxymandelaldehyde + NADH + H+ (R04880, EC 1.1.1.1). Catalysed by S-(hydroxymethyl)glutathione dehydrogenase / alcohol dehydrogenase: LDO05_09705; acetaldehyde dehydrogenase / alcohol dehydrogenase: adhE (LDO05_07825).
